# Arginine and proline metabolism - Cyanobacterium sp. DS4
KEGG pathway cyd00330
Organism: Cyanobacterium sp. DS4 (Prokaryotes > Bacteria > Cyanobacteriota > Cyanobacterium)
Projected from a reference pathway through KEGG orthologs, so not all of it need apply to this organism.
Only part of this genome's gene assignments is listed here.
Class: Metabolism > Amino acid metabolism

Proline biosynthesis, glutamate => proline (module M00015, complete in this genome)
(1) L-Glutamate => L-Glutamyl 5-phosphate. ATP + L-Glutamate <=> ADP + L-Glutamyl 5-phosphate (R00239, EC 2.7.2.11). Catalysed by glutamate 5-kinase: proB (Dongsha4_11075).
(2) L-Glutamyl 5-phosphate => L-Glutamate 5-semialdehyde. Reaction R03313.
(3) L-Glutamate 5-semialdehyde <=> (S)-1-Pyrroline-5-carboxylate. L-Glutamate 5-semialdehyde <=> (S)-1-Pyrroline-5-carboxylate + H2O (R03314). Non-enzymatic.
(4) (S)-1-Pyrroline-5-carboxylate <=> L-Proline. L-Proline + NADP+ <=> (S)-1-Pyrroline-5-carboxylate + NADPH + H+ (R01251, EC 1.5.1.2). Catalysed by pyrroline-5-carboxylate reductase: proC (Dongsha4_00510).

Proline degradation, proline => glutamate (module M00970, complete in this genome)
(1) L-Proline => (S)-1-Pyrroline-5-carboxylate. L-Proline + Quinone <=> (S)-1-Pyrroline-5-carboxylate + Hydroquinone (R01253, EC 1.5.5.2). Catalysed by RHH-type transcriptional regulator, proline utilization regulon repressor / proline dehydrogenase / delta 1-pyrroline-5-carboxylate dehydrogenase: pruA (Dongsha4_01615).
(2) (S)-1-Pyrroline-5-carboxylate <=> L-Glutamate 5-semialdehyde. L-Glutamate 5-semialdehyde <=> (S)-1-Pyrroline-5-carboxylate + H2O (R03314). Non-enzymatic.
(3) L-Glutamate 5-semialdehyde => L-Glutamate. L-Glutamate 5-semialdehyde + NADP+ + H2O <=> L-Glutamate + NADPH + H+ (R13148, EC 1.2.1.88). Catalysed by RHH-type transcriptional regulator, proline utilization regulon repressor / proline dehydrogenase / delta 1-pyrroline-5-carboxylate dehydrogenase: pruA.

Polyamine biosynthesis, arginine => agmatine => putrescine => spermidine (module M00133, partly present)
(1) L-Arginine => Agmatine. L-Arginine <=> Agmatine + CO2 (R00566, EC 4.1.1.19). Catalysed by arginine decarboxylase: speA (Dongsha4_05820).
(2) Agmatine => Putrescine. Agmatine + H2O <=> Putrescine + Urea (R01157, EC 3.5.3.11). Catalysed by agmatinase: speB (Dongsha4_01440).
(3) New starting compound: S-Adenosyl-L-methionine => S-Adenosylmethioninamine. S-Adenosyl-L-methionine + H+ <=> S-Adenosylmethioninamine + CO2 (R00178, EC 4.1.1.50). Catalysed by S-adenosylmethionine decarboxylase: speD (Dongsha4_02525).
(4) S-Adenosylmethioninamine + Putrescine => Spermidine. Reaction R01920.

Further reactions
* (S)-1-Pyrroline-5-carboxylate <=> L-Proline. L-Proline + NAD+ <=> (S)-1-Pyrroline-5-carboxylate + NADH + H+ (R01248, EC 1.5.1.2). Catalysed by pyrroline-5-carboxylate reductase: proC.
* L-Glutamate 5-semialdehyde => L-Glutamate. L-Glutamate 5-semialdehyde + NAD+ + H2O <=> L-Glutamate + NADH + H+ (R00245, EC 1.2.1.88). Catalysed by RHH-type transcriptional regulator, proline utilization regulon repressor / proline dehydrogenase / delta 1-pyrroline-5-carboxylate dehydrogenase: pruA.
* (S)-1-Pyrroline-5-carboxylate => L-Glutamate. (S)-1-Pyrroline-5-carboxylate + NAD+ + 2 H2O <=> L-Glutamate + NADH + H+ (R00707, EC 1.2.1.88). Catalysed by RHH-type transcriptional regulator, proline utilization regulon repressor / proline dehydrogenase / delta 1-pyrroline-5-carboxylate dehydrogenase: pruA.
* L-1-Pyrroline-3-hydroxy-5-carboxylate => Hydroxyproline. Hydroxyproline + NAD+ <=> L-1-Pyrroline-3-hydroxy-5-carboxylate + NADH + H+ (R03291, EC 1.5.1.2). Catalysed by pyrroline-5-carboxylate reductase: proC.
* L-1-Pyrroline-3-hydroxy-5-carboxylate => Hydroxyproline. Hydroxyproline + NADP+ <=> L-1-Pyrroline-3-hydroxy-5-carboxylate + NADPH + H+ (R03293, EC 1.5.1.2). Catalysed by pyrroline-5-carboxylate reductase: proC.
* L-4-Hydroxyglutamate semialdehyde => L-erythro-4-Hydroxyglutamate. L-erythro-4-Hydroxyglutamate + NADH + H+ <=> L-4-Hydroxyglutamate semialdehyde + NAD+ + H2O (R05051, EC 1.2.1.88). Catalysed by RHH-type transcriptional regulator, proline utilization regulon repressor / proline dehydrogenase / delta 1-pyrroline-5-carboxylate dehydrogenase: pruA.
* L-1-Pyrroline-3-hydroxy-5-carboxylate => L-erythro-4-Hydroxyglutamate. L-1-Pyrroline-3-hydroxy-5-carboxylate + NAD+ + 2 H2O <=> L-erythro-4-Hydroxyglutamate + NADH + H+ (R04444, EC 1.2.1.88). Catalysed by RHH-type transcriptional regulator, proline utilization regulon repressor / proline dehydrogenase / delta 1-pyrroline-5-carboxylate dehydrogenase: pruA.
* L-1-Pyrroline-3-hydroxy-5-carboxylate => L-erythro-4-Hydroxyglutamate. L-1-Pyrroline-3-hydroxy-5-carboxylate + NADP+ + 2 H2O <=> L-erythro-4-Hydroxyglutamate + NADPH + H+ (R04445, EC 1.2.1.88). Catalysed by RHH-type transcriptional regulator, proline utilization regulon repressor / proline dehydrogenase / delta 1-pyrroline-5-carboxylate dehydrogenase: pruA.

Modules complete in this genome
* Proline biosynthesis, glutamate => proline (M00015)
* Proline degradation, proline => glutamate (M00970)
